Alanine and aspartate metabolism in Streptococcus pneumoniae GA07643
Subsystem of AGORA2 Streptococcus pneumoniae GA07643, a genome-scale metabolic model of Streptococcus pneumoniae GA07643, version 2.01. It holds 8 reactions and 9 genes.

1. L-alanine dehydrogenase (ALAD_L), EC 1.4.1.1
   L-alanine + H2O + NAD+ -> H+ + NADH + Ammonium + Pyruvate  (cytosol)
   Genes: 760755.3.907.peg or 760755.3.908.peg

2. Alanine Racemase (ALAR), EC 5.1.1.1
   L-alanine <-> D-alanine  (cytosol)
   Genes: 760755.3.1633.peg

3. D-alanine--D-alanine ligase (EC 6.3.2.4) (ALAALA)
   2 D-alanine + ATP -> ADP + D-Alanyl-D-alanine + H+ + phosphate  (cytosol)

4. Argininosuccinate Lyase (ARGSL), EC 4.3.2.1
   N(omega)-(L-Arginino)succinate <-> L-arginine + Fumarate  (cytosol)
   Genes: 760755.3.102_26.peg or 760755.3.44_25.peg

5. Argininosuccinate Synthase (ARGSS), EC 6.3.4.5
   L-aspartate + ATP + L-citrulline -> AMP + N(omega)-(L-Arginino)succinate + H+ + Diphosphate  (cytosol)
   Genes: 760755.3.101_23.peg

6. asparagine synthetase (ASNS2), EC 6.3.1.1
   L-aspartate + ATP + Ammonium -> AMP + L-asparagine + H+ + Diphosphate  (cytosol)
   Genes: 760755.3.1917.peg

7. L-Asparagine Amidohydrolase / Cyanoamino Acid Metabolism / Nitrogen Metabolism Ec:3.5.1.1 Ec:3.5.1.38 (r0127)
   L-asparagine + H2O -> L-aspartate + Ammonium  (cytosol)
   Genes: 760755.3.1943_15.peg

8. Aspartate Transaminase (ASPTA), EC 2.6.1.1
   2-Oxoglutarate + L-aspartate <-> L-glutamate + Oxaloacetate  (cytosol)
   Genes: 760755.3.1493.peg

Genes: 760755.3.907.peg, 760755.3.908.peg, 760755.3.1633.peg, 760755.3.102_26.peg, 760755.3.44_25.peg, 760755.3.101_23.peg, 760755.3.1917.peg, 760755.3.1493.peg, 760755.3.1943_15.peg